Drug metabolism in Enterococcus faecalis 12030
Subsystem of AGORA2 Enterococcus faecalis 12030, a genome-scale metabolic model of Enterococcus faecalis 12030, version 2.01. It holds 6 reactions and 7 genes.

- O2 + R788 (Fostamatinib) => Carbon dioxide + proton + hydrogenphosphate + R406 in the cytosol. Alkaline Phosphatase (Fostamatinib), encoded by 1169282.3.884.peg.
- Chloramphenicol + proton + Nicotinamide adenine dinucleotide phosphate - reduced <=> Water + Nicotinamide adenine dinucleotide phosphate + Nitrosochloramphenicol in the cytosol. Chloramphenicol Microbiota nitroreduction, encoded by 1169282.3.344.peg.
- Clonazepam + 3 proton + 3 Nicotinamide adenine dinucleotide phosphate - reduced <=> 7-Aminoclonazepam + 2 Water + 3 Nicotinamide adenine dinucleotide phosphate in the cytosol. Clonazepam Microbiota nitroreduction, encoded by 1169282.3.344.peg.
- Gemcitabine + Water + proton => 2,2-Difluorodeoxyuridine + Ammonium in the cytosol. Cytidine Deaminase (Gemcitabine), encoded by 1169282.3.178.peg.
- 5-Fluorocytosine + Water + proton => 5-Fluorouracil + Ammonium in the cytosol. Cytosine Deaminase (5-Fluorocytosine), encoded by 1169282.3.1482.peg or 1169282.3.1483.peg or 1169282.3.322.peg or 1169282.3.332.peg.
- 3 proton + 3 Nicotinamide adenine dinucleotide phosphate - reduced + Nitrazepam, Benzalin, Neozepam <=> 7-Amino Nitrozepam + 2 Water + 3 Nicotinamide adenine dinucleotide phosphate in the cytosol. Nitrazepam Microbiota nitroreduction, encoded by 1169282.3.344.peg.

Genes: 1169282.3.884.peg, 1169282.3.344.peg, 1169282.3.178.peg, 1169282.3.1482.peg, 1169282.3.1483.peg, 1169282.3.322.peg, 1169282.3.332.peg